ecModel_batch (SysBioChalmers/EnzymeConstrained_humanModels): Formation and hydrolysis of cholesterol esters
Organism: Homo sapiens
126 reactions and 2 genes.

reaction | equation | compartment | EC | gene rule | PMID
HMR_3537 | cholesterol-ester pool → 0.0001 cholesterol-ester-10,13,16,19-docosa + 0.0001 cholesterol-ester-10,13,16-docosa + 0.0001 cholesterol-ester-10-hepta + 0.0001 cholesterol-ester-11,14,17-eico + 0.0001 cholesterol-ester-11,14-eicosa + 0.0001 cholesterol-ester-11-docose + 0.0001 cholesterol-ester-11-eico + 0.0001 cholesterol-ester-12,15,18,21-tetracosa + 0.0001 cholesterol-ester-13,16,19-doco + 0.0001 cholesterol-ester-13,16-docosa + 0.0001 cholesterol-ester-13-docose + 0.0001 cholesterol-ester-13-eicose + 0.0001 cholesterol-ester-13-octade + 0.0001 cholesterol-ester-15-tetra + 0.0041 cholesterol-ester-4,7,10,13,16,19-doco + 0.0001 cholesterol-ester-4,7,10,13,16-docosa + 0.0071 cholesterol-ester-5,8,11,14,17-eico + 0.0001 cholesterol-ester-5,8,11-eico + 0.0001 cholesterol-ester-5-tetra + 0.0001 cholesterol-ester-6,9,12,15,18,21-tetra + 0.0001 cholesterol-ester-6,9,12,15,18-tetraco + 0.0001 cholesterol-ester-6,9,12,15-octa + 0.0001 cholesterol-ester-6,9-octa + 0.0001 cholesterol-ester-7,10,13,16,19-docosa + 0.0001 cholesterol-ester-7,10,13,16-docosa + 0.0406 cholesterol-ester-7-hexa + 0.0001 cholesterol-ester-7-octade + 0.0001 cholesterol-ester-7-tetrade + 0.0001 cholesterol-ester-8,11,14,17-eico + 0.0001 cholesterol-ester-8,11-eico + 0.0001 cholesterol-ester-9,12,15,18,21-tetra + 0.0001 cholesterol-ester-9,12,15,18-tetraco + 0.0001 cholesterol-ester-9-eicose + 0.0001 cholesterol-ester-9-heptade + 0.0001 cholesterol-ester-9-octa + 0.0001 cholesterol-ester-9-tetrade + 0.0518 cholesterol-ester-arach + 0.0001 cholesterol-ester-cis-vac + 0.005 cholesterol-ester-dihomo-gamma + 0.0001 cholesterol-ester-docosa + 0.0001 cholesterol-ester-eico + 0.0001 cholesterol-ester-gamma-lin + 0.0001 cholesterol-ester-heneico + 0.0001 cholesterol-ester-hepta + 0.0001 cholesterol-ester-hexacosa + 0.0001 cholesterol-ester-hexecose + 0.0001 cholesterol-ester-laur + 0.5254 cholesterol-ester-lin + 0.0061 cholesterol-ester-linolen + 0.0081 cholesterol-ester-myrist + 0.0001 cholesterol-ester-nanode + 0.1958 cholesterol-ester-ol + 0.138 cholesterol-ester-palm + 0.0001 cholesterol-ester-palmn + 0.0001 cholesterol-ester-penta + 0.0132 cholesterol-ester-stea + 0.0001 cholesterol-ester-tetraco + 0.0001 cholesterol-ester-trico + 0.0001 cholesterol-ester-tridec | lysosome | - | - | -
HMR_3581No1: (No1) | cholesterol-ester-4,7,10,13,16,19-doco [lysosome] + H2O [lysosome] + 6.7022e-07 prot_P38571 [extracellular] → cholesterol [lysosome] + DHA [lysosome] + H+ [lysosome] | several | - | LIPA | -
HMR_3577No1: (No1) | cholesterol-ester-5,8,11,14,17-eico [lysosome] + H2O [lysosome] + 6.7022e-07 prot_P38571 [extracellular] → cholesterol [lysosome] + EPA [lysosome] + H+ [lysosome] | several | - | LIPA | -
HMR_3546No1: (No1) | cholesterol-ester-7-hexa [lysosome] + H2O [lysosome] + 6.7022e-07 prot_P38571 [extracellular] → 7-palmitoleic acid [lysosome] + cholesterol [lysosome] + H+ [lysosome] | several | - | LIPA | -
HMR_3589No1: (No1) | cholesterol-ester-arach [lysosome] + H2O [lysosome] + 6.7022e-07 prot_P38571 [extracellular] → arachidonate [lysosome] + cholesterol [lysosome] + H+ [lysosome] | several | - | LIPA | -
HMR_3588No1: (No1) | cholesterol-ester-dihomo-gamma [lysosome] + H2O [lysosome] + 6.7022e-07 prot_P38571 [extracellular] → cholesterol [lysosome] + dihomo-gamma-linolenate [lysosome] + H+ [lysosome] | several | - | LIPA | -
HMR_3586No1: (No1) | cholesterol-ester-lin [lysosome] + H2O [lysosome] + 6.7022e-07 prot_P38571 [extracellular] → cholesterol [lysosome] + H+ [lysosome] + linoleate [lysosome] | several | - | LIPA | -
HMR_3574No1: (No1) | cholesterol-ester-linolen [lysosome] + H2O [lysosome] + 6.7022e-07 prot_P38571 [extracellular] → cholesterol [lysosome] + H+ [lysosome] + linolenate [lysosome] | several | - | LIPA | -
HMR_3540No1: (No1) | cholesterol-ester-myrist [lysosome] + H2O [lysosome] + 6.7022e-07 prot_P38571 [extracellular] → cholesterol [lysosome] + H+ [lysosome] + myristic acid [lysosome] | several | - | LIPA | -
HMR_3552No1: (No1) | cholesterol-ester-ol [lysosome] + H2O [lysosome] + 6.7022e-07 prot_P38571 [extracellular] → cholesterol [lysosome] + H+ [lysosome] + oleate [lysosome] | several | - | LIPA | -
HMR_3545No1: (No1) | cholesterol-ester-palm [lysosome] + H2O [lysosome] + 6.7022e-07 prot_P38571 [extracellular] → cholesterol [lysosome] + H+ [lysosome] + palmitate [lysosome] | several | - | LIPA | -
HMR_3551No1: (No1) | cholesterol-ester-stea [lysosome] + H2O [lysosome] + 6.7022e-07 prot_P38571 [extracellular] → cholesterol [lysosome] + H+ [lysosome] + stearate [lysosome] | several | - | LIPA | -
HMR_3625No1: (No1) | cholesterol [endoplasmic reticulum] + lauroyl-CoA [endoplasmic reticulum] + 2.69e-08 prot_P35610 [extracellular] → cholesterol-ester-laur [endoplasmic reticulum] + CoA [endoplasmic reticulum] | several | - | SOAT1 | -
HMR_3684No1: (No1) | cholesterol-ester-laur [endoplasmic reticulum] + H2O [endoplasmic reticulum] + 6.7022e-07 prot_P38571 [extracellular] → cholesterol [endoplasmic reticulum] + H+ [endoplasmic reticulum] + lauric acid [endoplasmic reticulum] | several | - | LIPA | -
HMR_3626No1: (No1) | cholesterol [endoplasmic reticulum] + tridecanoyl-CoA [endoplasmic reticulum] + 2.69e-08 prot_P35610 [extracellular] → cholesterol-ester-tridec [endoplasmic reticulum] + CoA [endoplasmic reticulum] | several | - | SOAT1 | -
HMR_3685No1: (No1) | cholesterol-ester-tridec [endoplasmic reticulum] + H2O [endoplasmic reticulum] + 6.7022e-07 prot_P38571 [extracellular] → cholesterol [endoplasmic reticulum] + H+ [endoplasmic reticulum] + tridecylic acid [endoplasmic reticulum] | several | - | LIPA | -
HMR_3627No1: (No1) | cholesterol [endoplasmic reticulum] + myristoyl-CoA [endoplasmic reticulum] + 2.69e-08 prot_P35610 [extracellular] → cholesterol-ester-myrist [endoplasmic reticulum] + CoA [endoplasmic reticulum] | several | - | SOAT1 | -
HMR_3686No1: (No1) | cholesterol-ester-myrist [endoplasmic reticulum] + H2O [endoplasmic reticulum] + 6.7022e-07 prot_P38571 [extracellular] → cholesterol [endoplasmic reticulum] + H+ [endoplasmic reticulum] + myristic acid [endoplasmic reticulum] | several | - | LIPA | -
HMR_3628No1: (No1) | (9E)-tetradecenoyl-CoA [endoplasmic reticulum] + cholesterol [endoplasmic reticulum] + 2.69e-08 prot_P35610 [extracellular] → cholesterol-ester-9-tetrade [endoplasmic reticulum] + CoA [endoplasmic reticulum] | several | - | SOAT1 | -
HMR_3687No1: (No1) | cholesterol-ester-9-tetrade [endoplasmic reticulum] + H2O [endoplasmic reticulum] + 6.7022e-07 prot_P38571 [extracellular] → (9E)-tetradecenoic acid [endoplasmic reticulum] + cholesterol [endoplasmic reticulum] + H+ [endoplasmic reticulum] | several | - | LIPA | -
HMR_3629No1: (No1) | (7Z)-tetradecenoyl-CoA [endoplasmic reticulum] + cholesterol [endoplasmic reticulum] + 2.69e-08 prot_P35610 [extracellular] → cholesterol-ester-7-tetrade [endoplasmic reticulum] + CoA [endoplasmic reticulum] | several | - | SOAT1 | -
HMR_3688No1: (No1) | cholesterol-ester-7-tetrade [endoplasmic reticulum] + H2O [endoplasmic reticulum] + 6.7022e-07 prot_P38571 [extracellular] → (7Z)-tetradecenoic acid [endoplasmic reticulum] + cholesterol [endoplasmic reticulum] + H+ [endoplasmic reticulum] | several | - | LIPA | -
HMR_3630No1: (No1) | 5-tetradecenoyl-CoA [endoplasmic reticulum] + cholesterol [endoplasmic reticulum] + 2.69e-08 prot_P35610 [extracellular] → cholesterol-ester-5-tetra [endoplasmic reticulum] + CoA [endoplasmic reticulum] | several | - | SOAT1 | -
HMR_3689No1: (No1) | cholesterol-ester-5-tetra [endoplasmic reticulum] + H2O [endoplasmic reticulum] + 6.7022e-07 prot_P38571 [extracellular] → cholesterol [endoplasmic reticulum] + H+ [endoplasmic reticulum] + physeteric acid [endoplasmic reticulum] | several | - | LIPA | -
HMR_3631No1: (No1) | cholesterol [endoplasmic reticulum] + pentadecanoyl-CoA [endoplasmic reticulum] + 2.69e-08 prot_P35610 [extracellular] → cholesterol-ester-penta [endoplasmic reticulum] + CoA [endoplasmic reticulum] | several | - | SOAT1 | -
HMR_3690No1: (No1) | cholesterol-ester-penta [endoplasmic reticulum] + H2O [endoplasmic reticulum] + 6.7022e-07 prot_P38571 [extracellular] → cholesterol [endoplasmic reticulum] + H+ [endoplasmic reticulum] + pentadecylic acid [endoplasmic reticulum] | several | - | LIPA | -
HMR_3632No1: (No1) | cholesterol [endoplasmic reticulum] + palmitoyl-CoA [endoplasmic reticulum] + 2.69e-08 prot_P35610 [extracellular] → cholesterol-ester-palm [endoplasmic reticulum] + CoA [endoplasmic reticulum] | several | - | SOAT1 | -
HMR_3691No1: (No1) | cholesterol-ester-palm [endoplasmic reticulum] + H2O [endoplasmic reticulum] + 6.7022e-07 prot_P38571 [extracellular] → cholesterol [endoplasmic reticulum] + H+ [endoplasmic reticulum] + palmitate [endoplasmic reticulum] | several | - | LIPA | -
HMR_3633No1: (No1) | 7-hexadecenoyl-CoA [endoplasmic reticulum] + cholesterol [endoplasmic reticulum] + 2.69e-08 prot_P35610 [extracellular] → cholesterol-ester-7-hexa [endoplasmic reticulum] + CoA [endoplasmic reticulum] | several | - | SOAT1 | -
HMR_3692No1: (No1) | cholesterol-ester-7-hexa [endoplasmic reticulum] + H2O [endoplasmic reticulum] + 6.7022e-07 prot_P38571 [extracellular] → 7-palmitoleic acid [endoplasmic reticulum] + cholesterol [endoplasmic reticulum] + H+ [endoplasmic reticulum] | several | - | LIPA | -
HMR_3634No1: (No1) | cholesterol [endoplasmic reticulum] + palmitoleoyl-CoA [endoplasmic reticulum] + 2.69e-08 prot_P35610 [extracellular] → cholesterol-ester-palmn [endoplasmic reticulum] + CoA [endoplasmic reticulum] | several | - | SOAT1 | -
HMR_3693No1: (No1) | cholesterol-ester-palmn [endoplasmic reticulum] + H2O [endoplasmic reticulum] + 6.7022e-07 prot_P38571 [extracellular] → cholesterol [endoplasmic reticulum] + palmitolate [endoplasmic reticulum] | several | - | LIPA | -
HMR_3635No1: (No1) | cholesterol [endoplasmic reticulum] + heptadecanoyl-CoA [endoplasmic reticulum] + 2.69e-08 prot_P35610 [extracellular] → cholesterol-ester-hepta [endoplasmic reticulum] + CoA [endoplasmic reticulum] | several | - | SOAT1 | -
HMR_3694No1: (No1) | cholesterol-ester-hepta [endoplasmic reticulum] + H2O [endoplasmic reticulum] + 6.7022e-07 prot_P38571 [extracellular] → cholesterol [endoplasmic reticulum] + H+ [endoplasmic reticulum] + margaric acid [endoplasmic reticulum] | several | - | LIPA | -
HMR_3636No1: (No1) | (10Z)-heptadecenoyl-CoA [endoplasmic reticulum] + cholesterol [endoplasmic reticulum] + 2.69e-08 prot_P35610 [extracellular] → cholesterol-ester-10-hepta [endoplasmic reticulum] + CoA [endoplasmic reticulum] | several | - | SOAT1 | -
HMR_3695No1: (No1) | cholesterol-ester-10-hepta [endoplasmic reticulum] + H2O [endoplasmic reticulum] + 6.7022e-07 prot_P38571 [extracellular] → (10Z)-heptadecenoic acid [endoplasmic reticulum] + cholesterol [endoplasmic reticulum] + H+ [endoplasmic reticulum] | several | - | LIPA | -
HMR_3637No1: (No1) | 9-heptadecenoyl-CoA [endoplasmic reticulum] + cholesterol [endoplasmic reticulum] + 2.69e-08 prot_P35610 [extracellular] → cholesterol-ester-9-heptade [endoplasmic reticulum] + CoA [endoplasmic reticulum] | several | - | SOAT1 | -
HMR_3696No1: (No1) | cholesterol-ester-9-heptade [endoplasmic reticulum] + H2O [endoplasmic reticulum] + 6.7022e-07 prot_P38571 [extracellular] → 9-heptadecylenic acid [endoplasmic reticulum] + cholesterol [endoplasmic reticulum] + H+ [endoplasmic reticulum] | several | - | LIPA | -
HMR_3638No1: (No1) | cholesterol [endoplasmic reticulum] + stearoyl-CoA [endoplasmic reticulum] + 2.69e-08 prot_P35610 [extracellular] → cholesterol-ester-stea [endoplasmic reticulum] + CoA [endoplasmic reticulum] | several | - | SOAT1 | -
HMR_3697No1: (No1) | cholesterol-ester-stea [endoplasmic reticulum] + H2O [endoplasmic reticulum] + 6.7022e-07 prot_P38571 [extracellular] → cholesterol [endoplasmic reticulum] + H+ [endoplasmic reticulum] + stearate [endoplasmic reticulum] | several | - | LIPA | -
HMR_3639No1: (No1) | (13Z)-octadecenoyl-CoA [endoplasmic reticulum] + cholesterol [endoplasmic reticulum] + 2.69e-08 prot_P35610 [extracellular] → cholesterol-ester-13-octade [endoplasmic reticulum] + CoA [endoplasmic reticulum] | several | - | SOAT1 | -
HMR_3698No1: (No1) | cholesterol-ester-13-octade [endoplasmic reticulum] + H2O [endoplasmic reticulum] + 6.7022e-07 prot_P38571 [extracellular] → (13Z)-octadecenoic acid [endoplasmic reticulum] + cholesterol [endoplasmic reticulum] + H+ [endoplasmic reticulum] | several | - | LIPA | -
HMR_3640No1: (No1) | cholesterol [endoplasmic reticulum] + cis-vaccenoyl-CoA [endoplasmic reticulum] + 2.69e-08 prot_P35610 [extracellular] → cholesterol-ester-cis-vac [endoplasmic reticulum] + CoA [endoplasmic reticulum] | several | - | SOAT1 | -
HMR_3699No1: (No1) | cholesterol-ester-cis-vac [endoplasmic reticulum] + H2O [endoplasmic reticulum] + 6.7022e-07 prot_P38571 [extracellular] → cholesterol [endoplasmic reticulum] + cis-vaccenic acid [endoplasmic reticulum] + H+ [endoplasmic reticulum] | several | - | LIPA | -
HMR_3641No1: (No1) | cholesterol [endoplasmic reticulum] + oleoyl-CoA [endoplasmic reticulum] + 2.69e-08 prot_P35610 [extracellular] → cholesterol-ester-ol [endoplasmic reticulum] + CoA [endoplasmic reticulum] | several | - | SOAT1 | -
HMR_3700No1: (No1) | cholesterol-ester-ol [endoplasmic reticulum] + H2O [endoplasmic reticulum] + 6.7022e-07 prot_P38571 [extracellular] → cholesterol [endoplasmic reticulum] + H+ [endoplasmic reticulum] + oleate [endoplasmic reticulum] | several | - | LIPA | -
HMR_3642No1: (No1) | (9E)-octadecenoyl-CoA [endoplasmic reticulum] + cholesterol [endoplasmic reticulum] + 2.69e-08 prot_P35610 [extracellular] → cholesterol-ester-9-octa [endoplasmic reticulum] + CoA [endoplasmic reticulum] | several | - | SOAT1 | -
HMR_3701No1: (No1) | cholesterol-ester-9-octa [endoplasmic reticulum] + H2O [endoplasmic reticulum] + 6.7022e-07 prot_P38571 [extracellular] → cholesterol [endoplasmic reticulum] + elaidate [endoplasmic reticulum] + H+ [endoplasmic reticulum] | several | - | LIPA | -
HMR_3643No1: (No1) | (7Z)-octadecenoyl-CoA [endoplasmic reticulum] + cholesterol [endoplasmic reticulum] + 2.69e-08 prot_P35610 [extracellular] → cholesterol-ester-7-octade [endoplasmic reticulum] + CoA [endoplasmic reticulum] | several | - | SOAT1 | -
HMR_3644No1: (No1) | (6Z,9Z)-octadecadienoyl-CoA [endoplasmic reticulum] + cholesterol [endoplasmic reticulum] + 2.69e-08 prot_P35610 [extracellular] → cholesterol-ester-6,9-octa [endoplasmic reticulum] + CoA [endoplasmic reticulum] | several | - | SOAT1 | -
HMR_3703No1: (No1) | cholesterol-ester-6,9-octa [endoplasmic reticulum] + H2O [endoplasmic reticulum] + 6.7022e-07 prot_P38571 [extracellular] → (6Z,9Z)-octadecadienoic acid [endoplasmic reticulum] + cholesterol [endoplasmic reticulum] + H+ [endoplasmic reticulum] | several | - | LIPA | -
HMR_3645No1: (No1) | cholesterol [endoplasmic reticulum] + nonadecanoyl-CoA [endoplasmic reticulum] + 2.69e-08 prot_P35610 [extracellular] → cholesterol-ester-nanode [endoplasmic reticulum] + CoA [endoplasmic reticulum] | several | - | SOAT1 | -
HMR_3704No1: (No1) | cholesterol-ester-nanode [endoplasmic reticulum] + H2O [endoplasmic reticulum] + 6.7022e-07 prot_P38571 [extracellular] → cholesterol [endoplasmic reticulum] + H+ [endoplasmic reticulum] + nonadecylic acid [endoplasmic reticulum] | several | - | LIPA | -
HMR_3646No1: (No1) | cholesterol [endoplasmic reticulum] + eicosanoyl-CoA [endoplasmic reticulum] + 2.69e-08 prot_P35610 [extracellular] → cholesterol-ester-eico [endoplasmic reticulum] + CoA [endoplasmic reticulum] | several | - | SOAT1 | -
HMR_3705No1: (No1) | cholesterol-ester-eico [endoplasmic reticulum] + H2O [endoplasmic reticulum] + 6.7022e-07 prot_P38571 [extracellular] → cholesterol [endoplasmic reticulum] + eicosanoate [endoplasmic reticulum] + H+ [endoplasmic reticulum] | several | - | LIPA | -
HMR_3647No1: (No1) | (13Z)-eicosenoyl-CoA [endoplasmic reticulum] + cholesterol [endoplasmic reticulum] + 2.69e-08 prot_P35610 [extracellular] → cholesterol-ester-13-eicose [endoplasmic reticulum] + CoA [endoplasmic reticulum] | several | - | SOAT1 | -
HMR_3706No1: (No1) | cholesterol-ester-13-eicose [endoplasmic reticulum] + H2O [endoplasmic reticulum] + 6.7022e-07 prot_P38571 [extracellular] → (13Z)-eicosenoic acid [endoplasmic reticulum] + cholesterol [endoplasmic reticulum] + H+ [endoplasmic reticulum] | several | - | LIPA | -
HMR_3648No1: (No1) | (11Z)-eicosenoyl-CoA [endoplasmic reticulum] + cholesterol [endoplasmic reticulum] + 2.69e-08 prot_P35610 [extracellular] → cholesterol-ester-11-eico [endoplasmic reticulum] + CoA [endoplasmic reticulum] | several | - | SOAT1 | -
HMR_3707No1: (No1) | cholesterol-ester-11-eico [endoplasmic reticulum] + H2O [endoplasmic reticulum] + 6.7022e-07 prot_P38571 [extracellular] → cholesterol [endoplasmic reticulum] + cis-gondoic acid [endoplasmic reticulum] | several | - | LIPA | -
HMR_3649No1: (No1) | 9-eicosenoyl-CoA [endoplasmic reticulum] + cholesterol [endoplasmic reticulum] + 2.69e-08 prot_P35610 [extracellular] → cholesterol-ester-9-eicose [endoplasmic reticulum] + CoA [endoplasmic reticulum] | several | - | SOAT1 | -
HMR_3708No1: (No1) | cholesterol-ester-9-eicose [endoplasmic reticulum] + H2O [endoplasmic reticulum] + 6.7022e-07 prot_P38571 [extracellular] → 9-eicosenoic acid [endoplasmic reticulum] + cholesterol [endoplasmic reticulum] + H+ [endoplasmic reticulum] | several | - | LIPA | -
HMR_3650No1: (No1) | (8Z,11Z)-eicosadienoyl-CoA [endoplasmic reticulum] + cholesterol [endoplasmic reticulum] + 2.69e-08 prot_P35610 [extracellular] → cholesterol-ester-8,11-eico [endoplasmic reticulum] + CoA [endoplasmic reticulum] | several | - | SOAT1 | -
HMR_3709No1: (No1) | cholesterol-ester-8,11-eico [endoplasmic reticulum] + H2O [endoplasmic reticulum] + 6.7022e-07 prot_P38571 [extracellular] → 8,11-eicosadienoic acid [endoplasmic reticulum] + cholesterol [endoplasmic reticulum] + H+ [endoplasmic reticulum] | several | - | LIPA | -
HMR_3651No1: (No1) | (5Z,8Z,11Z)-eicosatrienoyl-CoA [endoplasmic reticulum] + cholesterol [endoplasmic reticulum] + 2.69e-08 prot_P35610 [extracellular] → cholesterol-ester-5,8,11-eico [endoplasmic reticulum] + CoA [endoplasmic reticulum] | several | - | SOAT1 | -
HMR_3710No1: (No1) | cholesterol-ester-5,8,11-eico [endoplasmic reticulum] + H2O [endoplasmic reticulum] + 6.7022e-07 prot_P38571 [extracellular] → cholesterol [endoplasmic reticulum] + mead acid [endoplasmic reticulum] | several | - | LIPA | -
HMR_3652No1: (No1) | cholesterol [endoplasmic reticulum] + heneicosanoyl-CoA [endoplasmic reticulum] + 2.69e-08 prot_P35610 [extracellular] → cholesterol-ester-heneico [endoplasmic reticulum] + CoA [endoplasmic reticulum] | several | - | SOAT1 | -
HMR_3711No1: (No1) | cholesterol-ester-heneico [endoplasmic reticulum] + H2O [endoplasmic reticulum] + 6.7022e-07 prot_P38571 [extracellular] → cholesterol [endoplasmic reticulum] + H+ [endoplasmic reticulum] + henicosanoic acid [endoplasmic reticulum] | several | - | LIPA | -
HMR_3653No1: (No1) | cholesterol [endoplasmic reticulum] + docosanoyl-CoA [endoplasmic reticulum] + 2.69e-08 prot_P35610 [extracellular] → cholesterol-ester-docosa [endoplasmic reticulum] + CoA [endoplasmic reticulum] | several | - | SOAT1 | -
HMR_3712No1: (No1) | cholesterol-ester-docosa [endoplasmic reticulum] + H2O [endoplasmic reticulum] + 6.7022e-07 prot_P38571 [extracellular] → behenic acid [endoplasmic reticulum] + cholesterol [endoplasmic reticulum] + H+ [endoplasmic reticulum] | several | - | LIPA | -
HMR_3654No1: (No1) | (13Z)-docosenoyl-CoA [endoplasmic reticulum] + cholesterol [endoplasmic reticulum] + 2.69e-08 prot_P35610 [extracellular] → cholesterol-ester-13-docose [endoplasmic reticulum] + CoA [endoplasmic reticulum] | several | - | SOAT1 | -
HMR_3713No1: (No1) | cholesterol-ester-13-docose [endoplasmic reticulum] + H2O [endoplasmic reticulum] + 6.7022e-07 prot_P38571 [extracellular] → cholesterol [endoplasmic reticulum] + cis-erucic acid [endoplasmic reticulum] + H+ [endoplasmic reticulum] | several | - | LIPA | -
HMR_3655No1: (No1) | (11Z)-docosenoyl-CoA [endoplasmic reticulum] + cholesterol [endoplasmic reticulum] + 2.69e-08 prot_P35610 [extracellular] → cholesterol-ester-11-docose [endoplasmic reticulum] + CoA [endoplasmic reticulum] | several | - | SOAT1 | -
HMR_3714No1: (No1) | cholesterol-ester-11-docose [endoplasmic reticulum] + H2O [endoplasmic reticulum] + 6.7022e-07 prot_P38571 [extracellular] → cholesterol [endoplasmic reticulum] + cis-cetoleic acid [endoplasmic reticulum] + H+ [endoplasmic reticulum] | several | - | LIPA | -
HMR_3656No1: (No1) | cholesterol [endoplasmic reticulum] + tricosanoyl-CoA [endoplasmic reticulum] + 2.69e-08 prot_P35610 [extracellular] → cholesterol-ester-trico [endoplasmic reticulum] + CoA [endoplasmic reticulum] | several | - | SOAT1 | -
HMR_3715No1: (No1) | cholesterol-ester-trico [endoplasmic reticulum] + H2O [endoplasmic reticulum] + 6.7022e-07 prot_P38571 [extracellular] → cholesterol [endoplasmic reticulum] + H+ [endoplasmic reticulum] + tricosanoic acid [endoplasmic reticulum] | several | - | LIPA | -
HMR_3657No1: (No1) | cholesterol [endoplasmic reticulum] + tetracosanoyl-CoA [endoplasmic reticulum] + 2.69e-08 prot_P35610 [extracellular] → cholesterol-ester-tetraco [endoplasmic reticulum] + CoA [endoplasmic reticulum] | several | - | SOAT1 | -
HMR_3716No1: (No1) | cholesterol-ester-tetraco [endoplasmic reticulum] + H2O [endoplasmic reticulum] + 6.7022e-07 prot_P38571 [extracellular] → cholesterol [endoplasmic reticulum] + H+ [endoplasmic reticulum] + lignocerate [endoplasmic reticulum] | several | - | LIPA | -
HMR_3658No1: (No1) | (15Z)-tetracosenoyl-CoA [endoplasmic reticulum] + cholesterol [endoplasmic reticulum] + 2.69e-08 prot_P35610 [extracellular] → cholesterol-ester-15-tetra [endoplasmic reticulum] + CoA [endoplasmic reticulum] | several | - | SOAT1 | -
HMR_3717No1: (No1) | cholesterol-ester-15-tetra [endoplasmic reticulum] + H2O [endoplasmic reticulum] + 6.7022e-07 prot_P38571 [extracellular] → cholesterol [endoplasmic reticulum] + H+ [endoplasmic reticulum] + nervonic acid [endoplasmic reticulum] | several | - | LIPA | -
HMR_3659No1: (No1) | cholesterol [endoplasmic reticulum] + hexacosanoyl-CoA [endoplasmic reticulum] + 2.69e-08 prot_P35610 [extracellular] → cholesterol-ester-hexacosa [endoplasmic reticulum] + CoA [endoplasmic reticulum] | several | - | SOAT1 | -
HMR_3718No1: (No1) | cholesterol-ester-hexacosa [endoplasmic reticulum] + H2O [endoplasmic reticulum] + 6.7022e-07 prot_P38571 [extracellular] → cerotic acid [endoplasmic reticulum] + cholesterol [endoplasmic reticulum] + H+ [endoplasmic reticulum] | several | - | LIPA | -
HMR_3660No1: (No1) | cholesterol [endoplasmic reticulum] + hexacosenoyl-CoA [endoplasmic reticulum] + 2.69e-08 prot_P35610 [extracellular] → cholesterol-ester-hexecose [endoplasmic reticulum] + CoA [endoplasmic reticulum] | several | - | SOAT1 | -
HMR_3719No1: (No1) | cholesterol-ester-hexecose [endoplasmic reticulum] + H2O [endoplasmic reticulum] + 6.7022e-07 prot_P38571 [extracellular] → cholesterol [endoplasmic reticulum] + H+ [endoplasmic reticulum] + ximenic acid [endoplasmic reticulum] | several | - | LIPA | -
HMR_3661No1: (No1) | cholesterol [endoplasmic reticulum] + linolenoyl-CoA [endoplasmic reticulum] + 2.69e-08 prot_P35610 [extracellular] → cholesterol-ester-linolen [endoplasmic reticulum] + CoA [endoplasmic reticulum] | several | - | SOAT1 | -
HMR_3720No1: (No1) | cholesterol-ester-linolen [endoplasmic reticulum] + H2O [endoplasmic reticulum] + 6.7022e-07 prot_P38571 [extracellular] → cholesterol [endoplasmic reticulum] + H+ [endoplasmic reticulum] + linolenate [endoplasmic reticulum] | several | - | LIPA | -
HMR_3662No1: (No1) | (6Z,9Z,12Z,15Z)-octadecatetraenoyl-CoA [endoplasmic reticulum] + cholesterol [endoplasmic reticulum] + 2.69e-08 prot_P35610 [extracellular] → cholesterol-ester-6,9,12,15-octa [endoplasmic reticulum] + CoA [endoplasmic reticulum] | several | - | SOAT1 | -
HMR_3721No1: (No1) | cholesterol-ester-6,9,12,15-octa [endoplasmic reticulum] + H2O [endoplasmic reticulum] + 6.7022e-07 prot_P38571 [extracellular] → cholesterol [endoplasmic reticulum] + H+ [endoplasmic reticulum] + stearidonic acid [endoplasmic reticulum] | several | - | LIPA | -
HMR_3663No1: (No1) | (8Z,11Z,14Z,17Z)-eicosatetraenoyl-CoA [endoplasmic reticulum] + cholesterol [endoplasmic reticulum] + 2.69e-08 prot_P35610 [extracellular] → cholesterol-ester-8,11,14,17-eico [endoplasmic reticulum] + CoA [endoplasmic reticulum] | several | - | SOAT1 | -
HMR_3722No1: (No1) | cholesterol-ester-8,11,14,17-eico [endoplasmic reticulum] + H2O [endoplasmic reticulum] + 6.7022e-07 prot_P38571 [extracellular] → cholesterol [endoplasmic reticulum] + H+ [endoplasmic reticulum] + omega-3-arachidonic acid [endoplasmic reticulum] | several | - | LIPA | -
HMR_3664No1: (No1) | (5Z,8Z,11Z,14Z,17Z)-eicosapentaenoyl-CoA [endoplasmic reticulum] + cholesterol [endoplasmic reticulum] + 2.69e-08 prot_P35610 [extracellular] → cholesterol-ester-5,8,11,14,17-eico [endoplasmic reticulum] + CoA [endoplasmic reticulum] | several | - | SOAT1 | -
HMR_3723No1: (No1) | cholesterol-ester-5,8,11,14,17-eico [endoplasmic reticulum] + H2O [endoplasmic reticulum] + 6.7022e-07 prot_P38571 [extracellular] → cholesterol [endoplasmic reticulum] + EPA [endoplasmic reticulum] + H+ [endoplasmic reticulum] | several | - | LIPA | -
HMR_3665No1: (No1) | (7Z,10Z,13Z,16Z,19Z)-docosapentaenoyl-CoA [endoplasmic reticulum] + cholesterol [endoplasmic reticulum] + 2.69e-08 prot_P35610 [extracellular] → cholesterol-ester-7,10,13,16,19-docosa [endoplasmic reticulum] + CoA [endoplasmic reticulum] | several | - | SOAT1 | -
HMR_3724No1: (No1) | cholesterol-ester-7,10,13,16,19-docosa [endoplasmic reticulum] + H2O [endoplasmic reticulum] + 6.7022e-07 prot_P38571 [extracellular] → cholesterol [endoplasmic reticulum] + DPA [endoplasmic reticulum] + H+ [endoplasmic reticulum] | several | - | LIPA | -
HMR_3666No1: (No1) | (9Z,12Z,15Z,18Z,21Z)-tetracosapentaenoyl-CoA [endoplasmic reticulum] + cholesterol [endoplasmic reticulum] + 2.69e-08 prot_P35610 [extracellular] → cholesterol-ester-9,12,15,18,21-tetra [endoplasmic reticulum] + CoA [endoplasmic reticulum] | several | - | SOAT1 | -
HMR_3725No1: (No1) | cholesterol-ester-9,12,15,18,21-tetra [endoplasmic reticulum] + H2O [endoplasmic reticulum] + 6.7022e-07 prot_P38571 [extracellular] → (9Z,12Z,15Z,18Z,21Z)-TPA [endoplasmic reticulum] + cholesterol [endoplasmic reticulum] + H+ [endoplasmic reticulum] | several | - | LIPA | -
HMR_3667No1: (No1) | (6Z,9Z,12Z,15Z,18Z,21Z)-tetracosahexaenoyl-CoA [endoplasmic reticulum] + cholesterol [endoplasmic reticulum] + 2.69e-08 prot_P35610 [extracellular] → cholesterol-ester-6,9,12,15,18,21-tetra [endoplasmic reticulum] + CoA [endoplasmic reticulum] | several | - | SOAT1 | -
HMR_3726No1: (No1) | cholesterol-ester-6,9,12,15,18,21-tetra [endoplasmic reticulum] + H2O [endoplasmic reticulum] + 6.7022e-07 prot_P38571 [extracellular] → (6Z,9Z,12Z,15Z,18Z,21Z)-THA [endoplasmic reticulum] + cholesterol [endoplasmic reticulum] + H+ [endoplasmic reticulum] | several | - | LIPA | -
HMR_3668No1: (No1) | (4Z,7Z,10Z,13Z,16Z,19Z)-docosahexaenoyl-CoA [endoplasmic reticulum] + cholesterol [endoplasmic reticulum] + 2.69e-08 prot_P35610 [extracellular] → cholesterol-ester-4,7,10,13,16,19-doco [endoplasmic reticulum] + CoA [endoplasmic reticulum] | several | - | SOAT1 | -
HMR_3727No1: (No1) | cholesterol-ester-4,7,10,13,16,19-doco [endoplasmic reticulum] + H2O [endoplasmic reticulum] + 6.7022e-07 prot_P38571 [extracellular] → cholesterol [endoplasmic reticulum] + DHA [endoplasmic reticulum] + H+ [endoplasmic reticulum] | several | - | LIPA | -
HMR_3669No1: (No1) | (11Z,14Z,17Z)-eicosatrienoyl-CoA [endoplasmic reticulum] + cholesterol [endoplasmic reticulum] + 2.69e-08 prot_P35610 [extracellular] → cholesterol-ester-11,14,17-eico [endoplasmic reticulum] + CoA [endoplasmic reticulum] | several | - | SOAT1 | -
HMR_3728No1: (No1) | cholesterol-ester-11,14,17-eico [endoplasmic reticulum] + H2O [endoplasmic reticulum] + 6.7022e-07 prot_P38571 [extracellular] → (11Z,14Z,17Z)-eicosatrienoic acid [endoplasmic reticulum] + cholesterol [endoplasmic reticulum] + H+ [endoplasmic reticulum] | several | - | LIPA | -
HMR_3670No1: (No1) | 13,16,19-docosatrienoyl-CoA [endoplasmic reticulum] + cholesterol [endoplasmic reticulum] + 2.69e-08 prot_P35610 [extracellular] → cholesterol-ester-13,16,19-doco [endoplasmic reticulum] + CoA [endoplasmic reticulum] | several | - | SOAT1 | -
HMR_3729No1: (No1) | cholesterol-ester-13,16,19-doco [endoplasmic reticulum] + H2O [endoplasmic reticulum] + 6.7022e-07 prot_P38571 [extracellular] → 13,16,19-docosatrienoic acid [endoplasmic reticulum] + cholesterol [endoplasmic reticulum] + H+ [endoplasmic reticulum] | several | - | LIPA | -
HMR_3671No1: (No1) | 10,13,16,19-docosatetraenoyl-CoA [endoplasmic reticulum] + cholesterol [endoplasmic reticulum] + 2.69e-08 prot_P35610 [extracellular] → cholesterol-ester-10,13,16,19-docosa [endoplasmic reticulum] + CoA [endoplasmic reticulum] | several | - | SOAT1 | -
HMR_3672No1: (No1) | 12,15,18,21-tetracosatetraenoyl-CoA [endoplasmic reticulum] + cholesterol [endoplasmic reticulum] + 2.69e-08 prot_P35610 [extracellular] → cholesterol-ester-12,15,18,21-tetracosa [endoplasmic reticulum] + CoA [endoplasmic reticulum] | several | - | SOAT1 | -
HMR_3673No1: (No1) | cholesterol [endoplasmic reticulum] + linoleoyl-CoA [endoplasmic reticulum] + 2.69e-08 prot_P35610 [extracellular] → cholesterol-ester-lin [endoplasmic reticulum] + CoA [endoplasmic reticulum] | several | - | SOAT1 | -
HMR_3732No1: (No1) | cholesterol-ester-lin [endoplasmic reticulum] + H2O [endoplasmic reticulum] + 6.7022e-07 prot_P38571 [extracellular] → cholesterol [endoplasmic reticulum] + H+ [endoplasmic reticulum] + linoleate [endoplasmic reticulum] | several | - | LIPA | -
HMR_3674No1: (No1) | cholesterol [endoplasmic reticulum] + gamma-linolenoyl-CoA [endoplasmic reticulum] + 2.69e-08 prot_P35610 [extracellular] → cholesterol-ester-gamma-lin [endoplasmic reticulum] + CoA [endoplasmic reticulum] | several | - | SOAT1 | -
HMR_3733No1: (No1) | cholesterol-ester-gamma-lin [endoplasmic reticulum] + H2O [endoplasmic reticulum] + 6.7022e-07 prot_P38571 [extracellular] → cholesterol [endoplasmic reticulum] + gamma-linolenate [endoplasmic reticulum] + H+ [endoplasmic reticulum] | several | - | LIPA | -
HMR_3675No1: (No1) | cholesterol [endoplasmic reticulum] + dihomo-gamma-linolenoyl-CoA [endoplasmic reticulum] + 2.69e-08 prot_P35610 [extracellular] → cholesterol-ester-dihomo-gamma [endoplasmic reticulum] + CoA [endoplasmic reticulum] | several | - | SOAT1 | -
HMR_3734No1: (No1) | cholesterol-ester-dihomo-gamma [endoplasmic reticulum] + H2O [endoplasmic reticulum] + 6.7022e-07 prot_P38571 [extracellular] → cholesterol [endoplasmic reticulum] + dihomo-gamma-linolenate [endoplasmic reticulum] + H+ [endoplasmic reticulum] | several | - | LIPA | -
HMR_3676No1: (No1) | arachidonyl-CoA [endoplasmic reticulum] + cholesterol [endoplasmic reticulum] + 2.69e-08 prot_P35610 [extracellular] → cholesterol-ester-arach [endoplasmic reticulum] + CoA [endoplasmic reticulum] | several | - | SOAT1 | -
HMR_3735No1: (No1) | cholesterol-ester-arach [endoplasmic reticulum] + H2O [endoplasmic reticulum] + 6.7022e-07 prot_P38571 [extracellular] → arachidonate [endoplasmic reticulum] + cholesterol [endoplasmic reticulum] + H+ [endoplasmic reticulum] | several | - | LIPA | -
HMR_3677No1: (No1) | (7Z,10Z,13Z,16Z)-docosatetraenoyl-CoA [endoplasmic reticulum] + cholesterol [endoplasmic reticulum] + 2.69e-08 prot_P35610 [extracellular] → cholesterol-ester-7,10,13,16-docosa [endoplasmic reticulum] + CoA [endoplasmic reticulum] | several | - | SOAT1 | -
HMR_3736No1: (No1) | cholesterol-ester-7,10,13,16-docosa [endoplasmic reticulum] + H2O [endoplasmic reticulum] + 6.7022e-07 prot_P38571 [extracellular] → adrenic acid [endoplasmic reticulum] + cholesterol [endoplasmic reticulum] + H+ [endoplasmic reticulum] | several | - | LIPA | -
HMR_3678No1: (No1) | (9Z,12Z,15Z,18Z)-tetracosatetraenoyl-CoA [endoplasmic reticulum] + cholesterol [endoplasmic reticulum] + 2.69e-08 prot_P35610 [extracellular] → cholesterol-ester-9,12,15,18-tetraco [endoplasmic reticulum] + CoA [endoplasmic reticulum] | several | - | SOAT1 | -
HMR_3737No1: (No1) | cholesterol-ester-9,12,15,18-tetraco [endoplasmic reticulum] + H2O [endoplasmic reticulum] + 6.7022e-07 prot_P38571 [extracellular] → (9Z,12Z,15Z,18Z)-TTA [endoplasmic reticulum] + cholesterol [endoplasmic reticulum] + H+ [endoplasmic reticulum] | several | - | LIPA | -
HMR_3679No1: (No1) | (6Z,9Z,12Z,15Z,18Z)-tetracosapentaenoyl-CoA [endoplasmic reticulum] + cholesterol [endoplasmic reticulum] + 2.69e-08 prot_P35610 [extracellular] → cholesterol-ester-6,9,12,15,18-tetraco [endoplasmic reticulum] + CoA [endoplasmic reticulum] | several | - | SOAT1 | -
HMR_3738No1: (No1) | cholesterol-ester-6,9,12,15,18-tetraco [endoplasmic reticulum] + H2O [endoplasmic reticulum] + 6.7022e-07 prot_P38571 [extracellular] → (6Z,9Z,12Z,15Z,18Z)-TPA [endoplasmic reticulum] + cholesterol [endoplasmic reticulum] + H+ [endoplasmic reticulum] | several | - | LIPA | -
HMR_3680No1: (No1) | (4Z,7Z,10Z,13Z,16Z)-docosapentaenoyl-CoA [endoplasmic reticulum] + cholesterol [endoplasmic reticulum] + 2.69e-08 prot_P35610 [extracellular] → cholesterol-ester-4,7,10,13,16-docosa [endoplasmic reticulum] + CoA [endoplasmic reticulum] | several | - | SOAT1 | -
HMR_3739No1: (No1) | cholesterol-ester-4,7,10,13,16-docosa [endoplasmic reticulum] + H2O [endoplasmic reticulum] + 6.7022e-07 prot_P38571 [extracellular] → (4Z,7Z,10Z,13Z,16Z)-DPA [endoplasmic reticulum] + cholesterol [endoplasmic reticulum] + H+ [endoplasmic reticulum] | several | - | LIPA | -
HMR_3681No1: (No1) | (11Z,14Z)-eicosadienoyl-CoA [endoplasmic reticulum] + cholesterol [endoplasmic reticulum] + 2.69e-08 prot_P35610 [extracellular] → cholesterol-ester-11,14-eicosa [endoplasmic reticulum] + CoA [endoplasmic reticulum] | several | - | SOAT1 | -
HMR_3740No1: (No1) | cholesterol-ester-11,14-eicosa [endoplasmic reticulum] + H2O [endoplasmic reticulum] + 6.7022e-07 prot_P38571 [extracellular] → (11Z,14Z)-eicosadienoic acid [endoplasmic reticulum] + cholesterol [endoplasmic reticulum] + H+ [endoplasmic reticulum] | several | - | LIPA | -
HMR_3682No1: (No1) | (13Z,16Z)-docosadienoyl-CoA [endoplasmic reticulum] + cholesterol [endoplasmic reticulum] + 2.69e-08 prot_P35610 [extracellular] → cholesterol-ester-13,16-docosa [endoplasmic reticulum] + CoA [endoplasmic reticulum] | several | - | SOAT1 | -
HMR_3741No1: (No1) | cholesterol-ester-13,16-docosa [endoplasmic reticulum] + H2O [endoplasmic reticulum] + 6.7022e-07 prot_P38571 [extracellular] → (13Z,16Z)-docosadienoic acid [endoplasmic reticulum] + cholesterol [endoplasmic reticulum] + H+ [endoplasmic reticulum] | several | - | LIPA | -
HMR_3683No1: (No1) | 10,13,16-docosatrienoyl-CoA [endoplasmic reticulum] + cholesterol [endoplasmic reticulum] + 2.69e-08 prot_P35610 [extracellular] → cholesterol-ester-10,13,16-docosa [endoplasmic reticulum] + CoA [endoplasmic reticulum] | several | - | SOAT1 | -